AGORA2 Escherichia coli PA19: Heme synthesis
Organism: Escherichia coli PA19
9 reactions and 8 genes.

1. Ferrochelatase, Cytosol
   Fe2+ + Protoporphyrin -> 2 H+ + Protoheme  (cytosol)
   Genes: BB98_RS20850

2. Heme O synthase, EC 2.5.1.-
   Farnesyl diphosphate + H2O + Protoheme -> Heme O + Diphosphate  (cytosol)
   Genes: BB98_RS21080

3. glutamate-1-semialdehyde aminotransferase, EC 5.4.3.8
   L-Glutamate 1-semialdehyde <-> 5-Amino-4-oxopentanoate  (cytosol)
   Genes: BB98_RS22510

4. Porphobilinogen Synthase, EC 4.2.1.24
   2 5-Amino-4-oxopentanoate -> 2 H2O + H+ + Porphobilinogen  (cytosol)
   Genes: BB98_RS21370

5. Hydroxymethylbilane Synthase, EC 2.5.1.61, 4.3.1.8
   H2O + 4 Porphobilinogen -> Hydroxymethylbilane + 4 Ammonium  (cytosol)
   Genes: BB98_RS02810

6. Uroporphyrinogen-Iii Synthase, EC 4.2.1.75
   Hydroxymethylbilane -> H2O + Uroporphyrinogen III  (cytosol)
   Genes: BB98_RS02815

7. Uroporphyrinogen Decarboxylase (Uroporphyrinogen Iii), EC 4.1.1.37
   4 H+ + Uroporphyrinogen III -> 4 CO2 + Coproporphyrinogen III  (cytosol)
   Genes: BB98_RS01860

8. Coproporphyrinogen Oxidase (O2 Required), EC 1.3.3.3
   Coproporphyrinogen III + 2 H+ + O2 -> 2 CO2 + 2 H2O + Protoporphyrinogen IX  (cytosol)
   Genes: BB98_RS09850

9. uroporphyrinogen decarboxylase (uroporphyrinogen I), EC 4.1.1.37
   UroporphyrinogenI + 4 H+ -> 4 CO2 + Coproporphyrinogen I  (cytosol)
   Genes: BB98_RS01860